Pseudomonas_E_sp__S8_bc07__testmultiplegenomes_RAST_fbamodel_SEED_model (TheMEMOLab/SalmonMicrobialGenomeAtlas_SMGA): genome-scale metabolic model of an organism or community that the file does not name
File Pseudomonas_E_sp._S8_bc07__testmultiplegenomes.RAST.fbamodel.sbml in the GitHub repository TheMEMOLab/SalmonMicrobialGenomeAtlas_SMGA.

The model has 1524 reactions, 1490 metabolites and 1512 genes. Metabolites by compartment: cytosol_0 1212, extracellular_0 278.
The model file names no subsystems; reactions are grouped by the subsystem or pathway that their identifiers have in BiGG, VMH, KEGG or MetaCyc, so a group may be only a fragment of its pathway.

Subsystems (reactions, genes):
- Reactions with no subsystem: 348, 314
- Transport: 178, 335
- Exchange and demand reactions: 141, 0
- Purine metabolism: 72, 72
- Pyrimidine metabolism: 45, 44
- Arginine and proline metabolism: 38, 81
- Porphyrin and chlorophyll metabolism: 36, 46
- Fatty acid biosynthesis: 35, 24
- Glycine, serine and threonine metabolism: 31, 66
- Cysteine and methionine metabolism: 25, 37
- Phenylalanine, tyrosine and tryptophan biosynthesis: 22, 31
- Pentose phosphate pathway: 21, 22
- Alanine, aspartate and glutamate metabolism: 20, 56
- Valine, leucine and isoleucine degradation: 19, 30
- Glycolysis / Gluconeogenesis: 18, 48
- Lipopolysaccharide biosynthesis: 18, 17
- Histidine metabolism: 16, 29
- Amino sugar and nucleotide sugar metabolism: 16, 17
- Nicotinate and nicotinamide metabolism: 15, 22
- Ubiquinone and other terpenoid-quinone biosynthesis: 15, 18
- Glyoxylate and dicarboxylate metabolism: 14, 26
- Fatty acid elongation: 14, 16
- Pantothenate and CoA biosynthesis: 14, 11
- Phenylalanine metabolism: 12, 39
- Fatty Acid Degradation: 12, 30
- Folate biosynthesis: 12, 16
- Valine, leucine and isoleucine biosynthesis: 12, 12
- Lysine biosynthesis: 12, 12
- Benzoate degradation: 11, 21
- Citrate cycle (TCA cycle): 11, 17
- Vitamin B6 metabolism: 11, 8
- Pyruvate metabolism: 10, 12
- Terpenoid backbone biosynthesis: 10, 6
- Riboflavin metabolism: 9, 8
- Fructose and mannose metabolism: 9, 11
- Thiamine metabolism: 9, 9
- Lysine degradation: 8, 9
- One carbon pool by folate: 8, 8
- biotin biosynthesis I: 8, 11
- Propanoate metabolism: 7, 17
- Streptomycin biosynthesis: 7, 16
- Peptidoglycan biosynthesis: 7, 6
- Starch and sucrose metabolism: 7, 8
- Glycerophospholipid metabolism: 6, 7
- Glutathione metabolism: 6, 17
- Ascorbate and aldarate metabolism: 6, 6
- Biotin metabolism: 6, 5
- Galactose metabolism: 6, 16
- Nitrogen metabolism: 5, 9
- Methane metabolism: 5, 5
- Sulfur metabolism: 5, 16
- Inositol phosphate metabolism: 5, 4
- molybdenum cofactor biosynthesis: 5, 5
- Pentose and glucuronate interconversions: 4, 9
- beta-Alanine metabolism: 4, 17
- superpathway of chorismate metabolism: 4, 5
- Glycerolipid metabolism: 3, 19
- D-Glutamine and D-glutamate metabolism: 3, 3
- adenosylcobalamin biosynthesis II (aerobic): 3, 4
- Synthesis and degradation of ketone bodies: 3, 4
- glycerol-3-phosphate to cytochrome bo oxidase electron transfer: 2, 2
- Carbon fixation in photosynthetic organisms: 2, 2
- Carbon fixation pathways in prokaryotes: 2, 3
- Taurine and hypotaurine metabolism: 2, 5
- aerobic respiration I (cytochrome c): 2, 12
- Caprolactam degradation: 2, 3
- Lipid A-core biosynthesis (E. coli K-12): 2, 2
- Tyrosine metabolism: 2, 3
- Phosphonate and phosphinate metabolism: 2, 5
- catechol degradation to beta-ketoadipate: 2, 2
- Lipoic acid metabolism: 2, 1
- D-Alanine metabolism: 2, 3
- Tryptophan metabolism: 2, 3
- long-chain fatty acid activation: 2, 3
- thiazole biosynthesis II (aerobic bacteria): 2, 2
- bis(guanylyl molybdenum cofactor) biosynthesis: 2, 2
- S-methyl-5'-thioadenosine degradation III: 2, 2
- (aminomethyl)phosphonate degradation: 1, 3
- glycerol degradation I: 1, 1
- superoxide radicals degradation: 1, 4
- TCA cycle VII (acetate-producers): 1, 3
- ATP biosynthesis: 1, 9
- superpathway of methylglyoxal degradation: 1, 1
- pentose phosphate pathway (oxidative branch) I: 1, 3
- methanogenesis from H2 and CO2: 1, 1
- Biosynthesis of siderophore group nonribosomal peptides: 1, 6
- superpathway of (Kdo)2-lipid A biosynthesis: 1, 1
- sporopollenin precursors biosynthesis: 1, 1
- poly(ribitol phosphate) wall teichoic acid biosynthesis I (B. subtilis): 1, 1
- Cyanoamino acid metabolism: 1, 6
- L-lysine biosynthesis I: 1, 1
- superpathway of phospholipid biosynthesis I (bacteria): 1, 1
- Aminobenzoate degradation: 1, 3
- choline-O-sulfate degradation: 1, 1
- Butirosin and neomycin biosynthesis: 1, 1
- Chloroalkane and chloroalkene degradation: 1, 1
- rubber biosynthesis: 1, 1
- glycerol degradation V: 1, 2
- formaldehyde oxidation II (glutathione-dependent): 1, 1
- heterolactic fermentation: 1, 1
- Geraniol degradation: 1, 1
- Butanoate metabolism: 1, 6
- L-carnitine degradation II: 1, 2
- Biosynthesis of unsaturated fatty acids: 1, 1
- enterobacterial common antigen biosynthesis: 1, 1
- Selenocompound metabolism: 1, 1
- ketogluconate metabolism: 1, 1
- Styrene degradation: 1, 3
- superpathway of histidine, purine, and pyrimidine biosynthesis: 1, 1
- 9-decynoate biosynthesis: 1, 4
- superpathway of purine nucleotides de novo biosynthesis II: 1, 1
- thiamine diphosphate biosynthesis I (E. coli): 1, 1
- L-lysine degradation VII: 1, 0
- cytidylyl molybdenum cofactor biosynthesis: 1, 1
- prenylated FMNH2 biosynthesis: 1, 2
- biotin biosynthesis II: 1, 1
- guanylyl molybdenum cofactor biosynthesis: 1, 2
- pyruvate fermentation to acetate and lactate I: 1, 4
- arsenic detoxification (yeast): 1, 2
- methylerythritol phosphate pathway I: 1, 1
- cyanophycin metabolism: 1, 1
- lipoate biosynthesis and incorporation III (Bacillus): 1, 1
- pyoverdine I biosynthesis: 1, 1
- glycogen degradation I: 1, 1
- iron reduction and absorption: 1, 0

Biomass reaction GramNegativeBiomass auto biomass: 0.00280616 fe3 + 0.00280616 Menaquinone 8 + 0.00280616 NADP + 0.154519 L-Phenylalanine + 0.127801 L-Methionine + 0.219088 L-Glutamine + 0.0311453 Stearoylcardiolipin (B. subtilis) + 0.0792636 L-Histidine + 0.179456 L-Serine + 0.00280616 Ca2+ + 0.352233 L-Valine + 0.0250106 core oligosaccharide lipid A + 0.00280616 CoA + 0.0472019 L-Tryptophan + 0.00280616 TPP + 0.211073 L-Threonine + 0.0132319 dATP + 0.00280616 Cl- + 0.0908319 UTP + 0.0311453 phosphatidylethanolamine dioctadecanoyl + 0.00280616 Pyridoxal phosphate + 0.0841036 CTP + 0.00280616 Heme + 0.00280616 Spermidine + 0.0761465 L-Cysteine + 0.200831 L-Aspartate + 0.00280616 K+ + 0.00280616 S-Adenosyl-L-methionine + 0.0250106 Bactoprenyl diphosphate + 0.00280616 2-Demethylmenaquinone 8 + 0.00280616 Zn2+ + 0.00280616 Mn2+ + 0.200831 L-Asparagine + 0.0250106 Peptidoglycan polymer (n subunits) + 40.1102 ATP + 0.246697 L-Arginine + 0.00280616 Calomide + 0.00280616 Sulfate + 0.00280616 Mg + 0.0132319 TTP + 0.00280616 Putrescine + 0.0188066 dGTP + 0.00280616 NAD + 0.00280616 Riboflavin + 0.50987 Glycine + 0.219088 L-Glutamate + 0.120677 L-Tyrosine + DNA replication + 35.5403 H2O + 0.00280616 ACP + Protein biosynthesis + 0.0188066 dCTP + 0.285438 L-Lysine + 0.00280616 Tetrahydrofolate + 0.00280616 Ubiquinone-8 + 0.0311453 Phosphatidylglycerol dioctadecanoyl + 0.00280616 10-Formyltetrahydrofolate + 0.427934 L-Alanine + 0.00280616 Co2+ + 0.00280616 UDP-N-acetylglucosamine + 0.00280616 FMN + 0.184355 L-Proline + 0.135407 GTP + 0.00280616 Siroheme + 0.00280616 Fe2+ + 0.375389 L-Leucine + 0.241799 L-Isoleucine + 0.00280616 GSH + 0.00280616 FAD + 0.00280616 5-Methyltetrahydrofolate + RNA transcription + 0.00280616 BIOT + 0.00280616 Cu2+ => 0.484595 PPi + 0.00280616 Cobinamide + 40 H+ + 0.00280616 apo-ACP + 0.00280616 Dimethylbenzimidazole + Biomass + 0.0250106 Peptidoglycan polymer (n-1 subunits) + 39.9972 Phosphate + 40 ADP